# Cardiolipin Biosynthesis CL(15:0/i-15:0/a-17:0/i-18:0) (SMP0301016)

Organism: Mus musculus
Category: Metabolite Pathway / Metabolic

## Description
Cardiolipin (CL) is an important component of the inner mitochondrial membrane where it constitutes about 20% of the total lipid composition. It is essential for the optimal function of numerous enzymes that are involved in mitochondrial energy metabolism (Wikipedia). Cardiolipin biosynthesis occurs mainly in the mitochondria, but there also exists an alternative synthesis route for CDP-diacylglycerol that takes place in the endoplasmic reticulum. This second route may supplement this pathway. All membrane-localized enzymes are coloured dark green in the image. First, dihydroxyacetone phosphate (or glycerone phosphate) from glycolysis is used by the cytosolic enzyme glycerol-3-phosphate dehydrogenase [NAD(+)] to synthesize sn-glycerol 3-phosphate. Second, the mitochondrial outer membrane enzyme glycerol-3-phosphate acyltransferase esterifies an acyl-group to the sn-1 position of sn-glycerol 3-phosphate to form 1-acyl-sn-glycerol 3-phosphate (lysophosphatidic acid or LPA). Third, the enzyme 1-acyl-sn-glycerol-3-phosphate acyltransferase converts LPA into phosphatidic acid (PA or 1,2-diacyl-sn-glycerol 3-phosphate) by esterifying an acyl-group to the sn-2 position of the glycerol backbone. PA is then transferred to the inner mitochondrial membrane to continue cardiolipin synthesis. Fourth, magnesium-dependent phosphatidate cytidylyltransferase catalyzes the conversion of PA into CDP-diacylglycerol. Fifth, CDP-diacylglycerol--glycerol-3-phosphate 3-phosphatidyltransferase synthesizes phosphatidylglycerophosphate (PGP). Sixth, phosphatidylglycerophosphatase and protein-tyrosine phosphatase dephosphorylates PGP to form phosphatidylglycerol (PG). Last, cardiolipin synthase catalyzes the synthesis of cardiolipin by transferring a phosphatidyl group from a second CDP-diacylglycerol to PG. It requires a divalent metal cation cofactor.

## Proteins
Glycerol-3-phosphate dehydrogenase [NAD(+)], cytoplasmic (Gpd1, P13707); Glycerol-3-phosphate dehydrogenase [NAD(+)], cytoplasmic (Gpd1, Q5DTS5); 1-Acyl-sn-glycerol-3-phosphate acyltransferase epsilon (Agpat5, Q9D1E8); 1-acyl-sn-glycerol-3-phosphate acyltransferase epsilon (Agpat5, Q8CGN6); Phosphatidate cytidylyltransferase 2 (Cds2, Q99L43); Phosphatidate cytidylyltransferase 2 (Cds2, Q6NSU1); CDP-diacylglycerol--glycerol-3-phosphate 3-phosphatidyltransferase, mitochondrial (Pgs1, Q8BHF7); CDP-diacylglycerol--glycerol-3-phosphate 3-phosphatidyltransferase, mitochondrial (Pgs1, Q8R4R7); Phosphatidylglycerophosphatase and protein-tyrosine phosphatase 1 (Ptpmt1, Q66GT5); Phosphatidylglycerophosphatase and protein-tyrosine phosphatase 1 (Ptpmt1, Q9D622); Glycerol-3-phosphate acyltransferase; Cardiolipin synthase

## Genes in the diagram
Gpam, Crls1

## Metabolites
CDP-DG(15:0/15:0); Coenzyme A; Cytidine monophosphate; Cytidine triphosphate; Dihydroxyacetone phosphate; Glycerol 3-phosphate; Hydrogen Ion; LysoPA(15:0/0:0); NAD; NADH; Oleoyl-CoA; PA(15:0/15:0); PG(16:0/16:0); PGP(15:0/15:0); Phosphate; Pyrophosphate; Tetradecanoyl-CoA ; Water

## Reactions among these elements
1. Dihydroxyacetone phosphate + NADH => Glycerol 3-phosphate + NAD; enzyme: Glycerol-3-phosphate dehydrogenase [NAD(+)], cytoplasmic (Gpd1)
2. CDP-DG(15:0/15:0) + Glycerol 3-phosphate => PGP(15:0/15:0) + Cytidine monophosphate; enzyme: CDP-diacylglycerol--glycerol-3-phosphate 3-phosphatidyltransferase, mitochondrial

## References
PMID 3027100, PMID 3755721, PMID 3015943, PMID 1721057, PMID 16682971, PMID 16141072